BPE_RA10 (Devlin-Moyer/macaw): L-serine biosynthesis
Organism: an organism or community that the file does not name
3 reactions and 3 genes.

- 3-phospho-L-serine + H2O => phosphate + L-serine in the system. 3-phosphoserine phosphatase;3-phospho-L-serine phosphatase;L-3-phosphoserine phosphatase (EC 3.1.3.3), encoded by BP0863.
- 2-oxoglutarate + 3-phospho-L-serine <=> 3-phospho-hydroxypyruvate + L-glutamate in the system. phosphoserine aminotransferase;3-phosphoserine aminotransferase (EC 2.6.1.52), encoded by BP0945.
- 3-phospho-D-glycerate + NAD+ <=> 3-phospho-hydroxypyruvate + NADH + H+ in the system. 3-phosphoglycerate dehydrogenase;D-3-phosphoglycerate dehydrogenase (EC 1.1.1.95), encoded by BP0155.